One subsystem of NT5026 (franciscozorrilla/melanie_screen_GEMs), a genome-scale metabolic model of an organism or community that the file does not name: 11 reactions and 20 genes.
The model file names no subsystems; reactions are grouped by the subsystem or pathway that their identifiers have in BiGG, VMH, KEGG or MetaCyc, so a group may be only a fragment of its pathway.

1. Menaquinone:FAD oxidoreductase
   FADH2 + Menaquinone 8 → FAD + Menaquinol 8  (cytosol)
   Genes: NZ_CP022464_2_1542 or (NZ_CP022464_2_1541 and NZ_CP022464_2_1542) or (NZ_CP022464_2_1417 and NZ_CP022464_2_1542 and NZ_CP022464_2_3316)

2. Quinon:iron(III) oxidoreductase
   2 Fe3+ [extracellular space] + Ubiquinol [cytosol] → 2 Fe2+ [extracellular space] + 2 H+ [extracellular space] + Ubiquinone [cytosol]

3. Flavodoxin : nadp reductase
   2 Flavodoxin reduced + H+ + NADH + 2 NADP+ ⇌ 2 Flavodoxin semi oxidized + NAD+ + 2 NADPH  (cytosol)
   Genes: NZ_CP022464_2_3972

4. NADH dehydrogenase
   3 H+ [cytosol] + NADH [cytosol] + Ubiquinone [cytosol] → NAD+ [cytosol] + 2 H+ [extracellular space] + Ubiquinol [cytosol]
   Genes: NZ_CP022464_2_4391 or NZ_CP022464_2_4408 or NZ_CP022464_2_4410 or NZ_CP022464_2_5711 or NZ_CP022464_2_851

5. Succinate dehydrogenase cytochrome b
   FADH2 + Ubiquinone → FAD + Ubiquinol  (cytosol)
   Genes: NZ_CP022464_2_5141

6. Ferredoxin : nadp reductase
   H+ + NADH + 2 NADP+ + Ferredoxin (reduced form 4:2) → NAD+ + 2 NADPH + Ferredoxin (oxidized form 4:2)  (cytosol)
   Genes: NZ_CP022464_2_3972

7. Ferredoxin NADPH linked hydrogenase
   2 H2 + NADP+ + Ferredoxin (oxidized form 4:2) ⇌ 3 H+ + NADPH + Ferredoxin (reduced form 4:2)  (cytosol)
   Genes: (NZ_CP022464_2_4388 and NZ_CP022464_2_4391 and NZ_CP022464_2_4408) or (NZ_CP022464_2_4692 and NZ_CP022464_2_4716 and NZ_CP022464_2_4717)

8. Ferredoxin NADH linked hydrogenase
   3 H+ + NADH + Ferredoxin (reduced form 4:2) → 2 H2 + NAD+ + Ferredoxin (oxidized form 4:2)  (cytosol)
   Genes: (NZ_CP022464_2_4388 and NZ_CP022464_2_4391 and NZ_CP022464_2_4408) or (NZ_CP022464_2_4388 and NZ_CP022464_2_4715 and NZ_CP022464_2_4716) or (NZ_CP022464_2_4692 and NZ_CP022464_2_4716 and NZ_CP022464_2_4717)

9. NAD:FAD oxidoreductase
   FADH2 + 2 NAD+ + Ferredoxin (reduced form 4:2) ⇌ FAD + 2 NADH + Ferredoxin (oxidized form 4:2)  (cytosol)
   Genes: NZ_CP022464_2_1542 or (NZ_CP022464_2_1541 and NZ_CP022464_2_1542) or (NZ_CP022464_2_1542 and NZ_CP022464_2_3316)

10. Rubredoxin oxidoreductase
   NADH + 2 Rubredoxin oxidized → H+ + NAD+ + 2 Rubredoxin reduced  (cytosol)
   Genes: (NZ_CP022464_2_102 and NZ_CP022464_2_3401) or (NZ_CP022464_2_102 and NZ_CP022464_2_5624)

11. Rubredoxin oxygen reductase
   4 H+ + O2 + 4 Rubredoxin reduced → 2 H2O + 4 Rubredoxin oxidized  (cytosol)
   Genes: (NZ_CP022464_2_2382 and NZ_CP022464_2_3401) or (NZ_CP022464_2_2382 and NZ_CP022464_2_5624)

Genes: NZ_CP022464_2_1542, NZ_CP022464_2_1541, NZ_CP022464_2_1417, NZ_CP022464_2_3316, NZ_CP022464_2_3972, NZ_CP022464_2_4388, NZ_CP022464_2_4391, NZ_CP022464_2_4408, NZ_CP022464_2_4715, NZ_CP022464_2_4716, NZ_CP022464_2_4692, NZ_CP022464_2_4717, NZ_CP022464_2_4410, NZ_CP022464_2_5711, NZ_CP022464_2_851, NZ_CP022464_2_102, NZ_CP022464_2_3401, NZ_CP022464_2_5624, NZ_CP022464_2_2382, NZ_CP022464_2_5141

Subsystem: Energy Metabolism